KBase model GCF_000523235.1: Transport
Organism: Nocardia nova SH22a
57 reactions and 55 genes.
The model file names no subsystems; reactions are grouped by the subsystem or pathway that their identifiers have in BiGG, VMH, KEGG or MetaCyc, so a group may be only a fragment of its pathway.

1. L-methionine R-oxide transport via ABC system
   H2O [cytosol] + ATP [cytosol] + L-methionine R-oxide [extracellular space] -> ADP [cytosol] + Phosphate [cytosol] + H+ [cytosol] + L-methionine R-oxide [cytosol]
   Genes: NONO_RS15310 and NONO_RS15320

2. Lead (Pb+2) ABC transporter
   H2O [cytosol] + ATP [cytosol] + Pb [cytosol] -> ADP [cytosol] + Phosphate [cytosol] + H+ [cytosol] + Pb [extracellular space]
   Genes: NONO_RS32740

3. glycine transport in/out via proton symport, EC 2.A.3.1.-
   Glycine [extracellular space] + H+ [extracellular space] <-> Glycine [cytosol] + H+ [cytosol]
   Genes: NONO_RS14550

4. oligopeptide-transporting ATPase, EC 3.6.3.23, 3.A.1.5.-
   H2O [cytosol] + ATP [cytosol] + L-alanylglycine [extracellular space] -> ADP [cytosol] + Phosphate [cytosol] + H+ [cytosol] + L-alanylglycine [cytosol]
   Genes: (NONO_RS19390 and NONO_RS33035) or NONO_RS00620 or NONO_RS33040 or NONO_RS33055 or (NONO_RS15030 and NONO_RS22675 and NONO_RS00610 and NONO_RS15010)

5. Dipeptide transport via ABC system (ala-thr), EC 3.A.1.5.-
   H2O [cytosol] + ATP [cytosol] + ala-L-Thr-L [extracellular space] -> ADP [cytosol] + Phosphate [cytosol] + H+ [cytosol] + ala-L-Thr-L [cytosol]
   Genes: (NONO_RS19390 and NONO_RS33035) or NONO_RS00620 or NONO_RS33040 or NONO_RS33055 or (NONO_RS15030 and NONO_RS00610 and NONO_RS22675 and NONO_RS15010)

6. phosphate ABC transporter permease protein
   PPi [cytosol] + H+ [cytosol] -> PPi [extracellular space] + H+ [extracellular space]
   Genes: NONO_RS23730

7. Dipeptide transport via ABC system (ala-glu), EC 3.A.1.5.-
   H2O [cytosol] + ATP [cytosol] + ala-L-glu-L [extracellular space] -> ADP [cytosol] + Phosphate [cytosol] + H+ [cytosol] + ala-L-glu-L [cytosol]
   Genes: (NONO_RS19390 and NONO_RS33035) or NONO_RS00620 or NONO_RS33040 or NONO_RS33055 or (NONO_RS15010 and NONO_RS22675 and NONO_RS00610 and NONO_RS15030)

8. oligopeptide-transporting ATPase, EC 3.6.3.23, 3.A.1.5.-
   H2O [cytosol] + ATP [cytosol] + Cys-Gly [extracellular space] -> ADP [cytosol] + Phosphate [cytosol] + H+ [cytosol] + Cys-Gly [cytosol]
   Genes: (NONO_RS19390 and NONO_RS33035) or NONO_RS00620 or NONO_RS33040 or NONO_RS33055 or (NONO_RS15030 and NONO_RS22675 and NONO_RS00610 and NONO_RS15010)

9. Ammonia transport via diffusion
   NH3 [extracellular space] <-> NH3 [cytosol]
   Genes: NONO_RS01390 and NONO_RS27700

10. nickel transport via ABC system, EC 3.6.3.24, 7.2.2.i
   H2O [cytosol] + ATP [cytosol] + Ni2+ [extracellular space] -> ADP [cytosol] + Phosphate [cytosol] + H+ [cytosol] + Ni2+ [cytosol]
   Genes: NONO_RS14960 and NONO_RS00945

11. hexanesulfonate transport via ABC system
   H2O [cytosol] + ATP [cytosol] + hexanesulfonate [extracellular space] -> ADP [cytosol] + Phosphate [cytosol] + H+ [cytosol] + hexanesulfonate [cytosol]
   Genes: NONO_RS23910 and NONO_RS23905 and NONO_RS35975 and NONO_RS23915 and NONO_RS23880 and NONO_RS35970

12. oligopeptide-transporting ATPase, EC 3.6.3.23, 3.A.1.5.-
   H2O [cytosol] + ATP [cytosol] + Gly-Met [extracellular space] -> ADP [cytosol] + Phosphate [cytosol] + H+ [cytosol] + Gly-Met [cytosol]
   Genes: (NONO_RS19390 and NONO_RS33035) or NONO_RS00620 or NONO_RS33040 or NONO_RS33055 or (NONO_RS15010 and NONO_RS22675 and NONO_RS00610 and NONO_RS15030)

13. cytochrome oxidase bo3 (ubiquinol-8: 2.5 protons)
   0.5 O2 [cytosol] + 2.5 H+ [cytosol] + Ubiquinol-8 [cytosol] -> H2O [cytosol] + 2.5 H+ [extracellular space] + Ubiquinone-8 [cytosol]
   Genes: (NONO_RS03020 and NONO_RS03015) or NONO_RS05530 or (NONO_RS01120 and NONO_RS11535 and NONO_RS11530)

14. oligopeptide-transporting ATPase, EC 3.6.3.23, 3.A.1.5.-
   H2O [cytosol] + ATP [cytosol] + ala-L-asp-L [extracellular space] -> ADP [cytosol] + Phosphate [cytosol] + H+ [cytosol] + ala-L-asp-L [cytosol]
   Genes: (NONO_RS19390 and NONO_RS33035) or NONO_RS00620 or NONO_RS33040 or NONO_RS33055 or (NONO_RS15010 and NONO_RS22675 and NONO_RS00610 and NONO_RS15030)

15. Gly-Phe ABC transporters, EC 3.A.1.5.-
   H2O [cytosol] + ATP [cytosol] + Gly-Phe [extracellular space] -> ADP [cytosol] + Phosphate [cytosol] + H+ [cytosol] + Gly-Phe [cytosol]
   Genes: (NONO_RS19390 and NONO_RS33035) or NONO_RS00620 or NONO_RS33040 or NONO_RS33055 or (NONO_RS15030 and NONO_RS22675 and NONO_RS00610 and NONO_RS15010)

16. D-serine transport via proton symport, EC 2.A.3.1.-
   H+ [extracellular space] + D-Serine [extracellular space] <-> H+ [cytosol] + D-Serine [cytosol]
   Genes: NONO_RS14550

17. SERt2, EC 2.A.42.-.-
   L-Serine [extracellular space] + H+ [extracellular space] <-> L-Serine [cytosol] + H+ [cytosol]
   Genes: NONO_RS14550

18. Gly-Cys ABC transporters, EC 3.A.1.5.-
   H2O [cytosol] + ATP [cytosol] + Gly-Cys [extracellular space] -> ADP [cytosol] + Phosphate [cytosol] + H+ [cytosol] + Gly-Cys [cytosol]
   Genes: (NONO_RS19390 and NONO_RS33035) or NONO_RS00620 or NONO_RS33040 or NONO_RS33055 or (NONO_RS15030 and NONO_RS22675 and NONO_RS00610 and NONO_RS15010)

19. oligopeptide-transporting ATPase, EC 3.6.3.23, 3.A.1.5.-
   H2O [cytosol] + ATP [cytosol] + Gly-Gln [extracellular space] -> ADP [cytosol] + Phosphate [cytosol] + H+ [cytosol] + Gly-Gln [cytosol]
   Genes: (NONO_RS19390 and NONO_RS33035) or NONO_RS00620 or NONO_RS33040 or NONO_RS33055 or (NONO_RS15030 and NONO_RS00610 and NONO_RS22675 and NONO_RS15010)

20. iron (III) dicitrate transport via ABC system
   H2O [cytosol] + ATP [cytosol] + 2 Citrate [extracellular space] + fe3 [extracellular space] -> ADP [cytosol] + Phosphate [cytosol] + H+ [cytosol] + 2 Citrate [cytosol] + fe3 [cytosol]
   Genes: NONO_RS15560

21. D-alanine transport via proton symport, EC 2.A.3.1.-
   H+ [extracellular space] + D-Alanine [extracellular space] <-> H+ [cytosol] + D-Alanine [cytosol]
   Genes: NONO_RS14550 or NONO_RS14550

22. monosaccharide-transporting ATPase, EC 3.6.3.17
   H2O [cytosol] + ATP [cytosol] + Thyminose [extracellular space] -> ADP [cytosol] + Phosphate [cytosol] + H+ [cytosol] + Thyminose [cytosol]
   Genes: NONO_RS14170

23. Arsenate transporter
   Arsenate [cytosol] -> Arsenate [extracellular space]
   Genes: NONO_RS22375

24. Inorganic phosphate transporter, EC 2.A.20.-.-
   Phosphate [cytosol] + H+ [cytosol] -> Phosphate [extracellular space] + H+ [extracellular space]
   Genes: NONO_RS23730

25. ZN2t4
   Zn2+ [cytosol] + H+ [extracellular space] + K+ [extracellular space] <-> Zn2+ [extracellular space] + H+ [cytosol] + K+ [cytosol]
   Genes: NONO_RS26470

26. Gly-Try ABC transporters, EC 3.A.1.5.-
   H2O [cytosol] + ATP [cytosol] + Gly-Tyr [extracellular space] -> ADP [cytosol] + Phosphate [cytosol] + H+ [cytosol] + Gly-Tyr [cytosol]
   Genes: (NONO_RS19390 and NONO_RS33035) or NONO_RS00620 or NONO_RS33040 or NONO_RS33055 or (NONO_RS15010 and NONO_RS00610 and NONO_RS22675 and NONO_RS15030)

27. Proton sodium antiport
   H+ [cytosol] + Na+ [extracellular space] <-> H+ [extracellular space] + Na+ [cytosol]
   Genes: NONO_RS01870 or (NONO_RS20085 and NONO_RS26225 and NONO_RS10440) or (NONO_RS20085 and NONO_RS26225 and NONO_RS10440)

28. cobalt transport in/out via permease (no H+)
   Co2+ [cytosol] <-> Co2+ [extracellular space]
   Genes: NONO_RS31595

29. L-methionine S-oxide transport via ABC system
   H2O [cytosol] + ATP [cytosol] + L-Methionine S-oxide [extracellular space] -> ADP [cytosol] + Phosphate [cytosol] + H+ [cytosol] + L-Methionine S-oxide [cytosol]
   Genes: NONO_RS15310 and NONO_RS15320

30. chlorideion transport out via diffusion
   Cl- [cytosol] <-> Cl- [extracellular space]
   Genes: NONO_RS24635 and NONO_RS01600

31. oligopeptide-transporting ATPase, EC 3.6.3.23, 3.A.1.5.-
   H2O [cytosol] + ATP [cytosol] + Ala-Leu [extracellular space] -> ADP [cytosol] + Phosphate [cytosol] + H+ [cytosol] + Ala-Leu [cytosol]
   Genes: (NONO_RS19390 and NONO_RS33035) or NONO_RS00620 or NONO_RS33040 or NONO_RS33055 or (NONO_RS15010 and NONO_RS22675 and NONO_RS00610 and NONO_RS15030)

32. cadminum transport out via antiport
   H+ [extracellular space] + K+ [extracellular space] + Cd2+ [cytosol] <-> H+ [cytosol] + K+ [cytosol] + Cd2+ [extracellular space]
   Genes: NONO_RS26470

33. cysteate transport via ABC system
   H2O [cytosol] + ATP [cytosol] + L-Cysteate [extracellular space] -> ADP [cytosol] + Phosphate [cytosol] + H+ [cytosol] + L-Cysteate [cytosol]
   Genes: NONO_RS23910 and NONO_RS23905 and NONO_RS35975 and NONO_RS23915 and NONO_RS23880 and NONO_RS35970

34. oligopeptide-transporting ATPase, EC 3.6.3.23
   H2O [cytosol] + ATP [cytosol] + gly-asp-L [extracellular space] -> ADP [cytosol] + Phosphate [cytosol] + H+ [cytosol] + gly-asp-L [cytosol]
   Genes: (NONO_RS19390 and NONO_RS33035) or NONO_RS00620 or NONO_RS33040 or NONO_RS33055 or (NONO_RS15010 and NONO_RS00610 and NONO_RS22675 and NONO_RS15030)

35. Fe(III)dicitrate-ABC transport, EC 3.6.3.34, 7.2.2.r
   H2O [cytosol] + ATP [cytosol] + Fe(III)dicitrate [extracellular space] -> ADP [cytosol] + Phosphate [cytosol] + H+ [cytosol] + Fe(III)dicitrate [cytosol]
   Genes: NONO_RS15560

36. nitrate transport in via proton symport
   H+ [extracellular space] + Nitrate [extracellular space] <-> H+ [cytosol] + Nitrate [cytosol]
   Genes: NONO_RS07015 and NONO_RS07030

37. MOPS transport via ABC system
   H2O [cytosol] + ATP [cytosol] + MOPS [extracellular space] -> ADP [cytosol] + Phosphate [cytosol] + H+ [cytosol] + MOPS [cytosol]
   Genes: NONO_RS23910 and NONO_RS23905 and NONO_RS35975 and NONO_RS23915 and NONO_RS23880 and NONO_RS35970

38. Hypoxanthine ion-coupled transport
   H+ [extracellular space] + HYXN [extracellular space] <-> H+ [cytosol] + HYXN [cytosol]
   Genes: NONO_RS06370

39. Dipeptide transport via ABC system (gly-pro-L), EC 3.A.1.5.-
   H2O [cytosol] + ATP [cytosol] + gly-pro-L [extracellular space] -> ADP [cytosol] + Phosphate [cytosol] + H+ [cytosol] + gly-pro-L [cytosol]
   Genes: (NONO_RS19390 and NONO_RS33035) or NONO_RS00620 or NONO_RS33040 or NONO_RS33055 or (NONO_RS15030 and NONO_RS00610 and NONO_RS22675 and NONO_RS15010)

40. sulfate transport in via proton symport, EC 2.A.53.-.-
   Sulfate [extracellular space] + H+ [extracellular space] <-> Sulfate [cytosol] + H+ [cytosol]
   Genes: NONO_RS24030 and NONO_RS01900 and NONO_RS15300 and NONO_RS23235

41. cytochrome-c oxidase (H+/e- = 2), EC 1.9.3.1
   0.5 O2 [cytosol] + 6 H+ [cytosol] + 2 Cytochrome c2+ [cytosol] <-> H2O [cytosol] + 4 H+ [extracellular space] + 2 Cytochrome c3+ [cytosol]
   Genes: NONO_RS23115 and NONO_RS09745 and NONO_RS17520 and NONO_RS11520 and NONO_RS11405

42. D-ribose transport out via ABC system, EC 3.A.1.2.-
   H2O [cytosol] + ATP [cytosol] + D-Ribose [cytosol] -> ADP [cytosol] + Phosphate [cytosol] + H+ [cytosol] + D-Ribose [extracellular space]
   Genes: NONO_RS14170

43. Gly-Leu ABC transporters, EC 3.A.1.5.-
   H2O [cytosol] + ATP [cytosol] + Gly-Leu [extracellular space] -> ADP [cytosol] + Phosphate [cytosol] + H+ [cytosol] + Gly-Leu [cytosol]
   Genes: (NONO_RS19390 and NONO_RS33035) or NONO_RS00620 or NONO_RS33040 or NONO_RS33055 or (NONO_RS15010 and NONO_RS22675 and NONO_RS00610 and NONO_RS15030)

44. O2 transport via diffusion
   O2 [extracellular space] <-> O2 [cytosol]

45. choline transport via proton symport
   H+ [extracellular space] + Choline [extracellular space] <-> H+ [cytosol] + Choline [cytosol]
   Genes: NONO_RS13060

46. Dipeptide transport via ABC system (gly-glu)
   H2O [cytosol] + ATP [cytosol] + gly-glu-L [extracellular space] -> ADP [cytosol] + Phosphate [cytosol] + H+ [cytosol] + gly-glu-L [cytosol]
   Genes: (NONO_RS19390 and NONO_RS33035) or NONO_RS00620 or NONO_RS33040 or NONO_RS33055 or (NONO_RS15030 and NONO_RS00610 and NONO_RS22675 and NONO_RS15010)

47. oligopeptide-transporting ATPase, EC 3.6.3.23, 3.A.1.5.-
   H2O [cytosol] + ATP [cytosol] + Ala-Gln [extracellular space] -> ADP [cytosol] + Phosphate [cytosol] + H+ [cytosol] + Ala-Gln [cytosol]
   Genes: (NONO_RS19390 and NONO_RS33035) or NONO_RS00620 or NONO_RS33040 or NONO_RS33055 or (NONO_RS15030 and NONO_RS00610 and NONO_RS22675 and NONO_RS15010)

48. Dipeptide transport via ABC system (met-ala), EC 3.A.1.5.-
   H2O [cytosol] + ATP [cytosol] + met-L-ala-L [extracellular space] -> ADP [cytosol] + Phosphate [cytosol] + H+ [cytosol] + met-L-ala-L [cytosol]
   Genes: (NONO_RS19390 and NONO_RS33035) or NONO_RS00620 or NONO_RS33040 or NONO_RS33055 or (NONO_RS15010 and NONO_RS00610 and NONO_RS22675 and NONO_RS15030)

49. Dipeptide transport via ABC system (gly-asn), EC 3.A.1.5.-
   H2O [cytosol] + ATP [cytosol] + gly-asn-L [extracellular space] -> ADP [cytosol] + Phosphate [cytosol] + H+ [cytosol] + gly-asn-L [cytosol]
   Genes: (NONO_RS19390 and NONO_RS33035) or NONO_RS00620 or NONO_RS33040 or NONO_RS33055 or (NONO_RS15030 and NONO_RS00610 and NONO_RS22675 and NONO_RS15010)

50. oligopeptide-transporting ATPase, EC 3.6.3.23, 3.A.1.5.-
   H2O [cytosol] + ATP [cytosol] + Ala-His [extracellular space] -> ADP [cytosol] + Phosphate [cytosol] + H+ [cytosol] + Ala-His [cytosol]
   Genes: (NONO_RS19390 and NONO_RS33035) or NONO_RS00620 or NONO_RS33040 or NONO_RS33055 or (NONO_RS15010 and NONO_RS00610 and NONO_RS22675 and NONO_RS15030)

51. CO2 transporter via diffusion
   CO2 [extracellular space] <-> CO2 [cytosol]

52. Copper transport via ABC system
   H2O [cytosol] + ATP [cytosol] + Cu2+ [extracellular space] -> ADP [cytosol] + Phosphate [cytosol] + Cu2+ [cytosol] + H+ [cytosol]
   Genes: NONO_RS32740

53. Copper-transporting ATPase, EC 3.6.3.-, 3.6.3.4, 3.A.3.-.-
   H2O [cytosol] + ATP [cytosol] + Cu2+ [cytosol] -> ADP [cytosol] + Phosphate [cytosol] + Cu2+ [extracellular space] + H+ [cytosol]
   Genes: NONO_RS32740

54. Mg2+-importing ATPase, EC 3.6.3.2, 7.2.2.m
   H2O [cytosol] + ATP [cytosol] + Mg [extracellular space] -> ADP [cytosol] + Phosphate [cytosol] + H+ [cytosol] + Mg [cytosol]

55. magnesium transport in/out via permease (no H+), EC 1.A.35.-.-
   Mg [cytosol] <-> Mg [extracellular space]
   Genes: NONO_RS31595

56. EX_pro_L_e
   L-Proline [cytosol] <-> L-Proline [extracellular space]
   Genes: NONO_RS22770

57. L-proline transport in via proton symport
   H+ [extracellular space] + L-Proline [extracellular space] <-> H+ [cytosol] + L-Proline [cytosol]
   Genes: NONO_RS22770

Genes: NONO_RS15310, NONO_RS15320, NONO_RS32740, NONO_RS14550, NONO_RS19390, NONO_RS33035, NONO_RS00620, NONO_RS33040, NONO_RS33055, NONO_RS15030, NONO_RS22675, NONO_RS00610, NONO_RS15010, NONO_RS23730, NONO_RS01390, NONO_RS27700, NONO_RS14960, NONO_RS00945, NONO_RS23910, NONO_RS23905, NONO_RS35975, NONO_RS23915, NONO_RS23880, NONO_RS35970, NONO_RS03020, NONO_RS03015, NONO_RS05530, NONO_RS01120, NONO_RS11535, NONO_RS11530, NONO_RS15560, NONO_RS14170, NONO_RS22375, NONO_RS26470, NONO_RS22770, NONO_RS01870, NONO_RS20085, NONO_RS26225, NONO_RS10440, NONO_RS31595, NONO_RS24635, NONO_RS01600, NONO_RS07015, NONO_RS07030, NONO_RS06370, NONO_RS24030, NONO_RS01900, NONO_RS15300, NONO_RS23235, NONO_RS23115, NONO_RS09745, NONO_RS17520, NONO_RS11520, NONO_RS11405, NONO_RS13060